One subsystem of Path2Models BMID000000142344, a genome-scale metabolic model of Solibacillus silvestris (strain StLB046): 3 reactions and 1 gene.
The model assigns no subsystems; reactions are grouped by the KEGG pathway of their KEGG reaction, so a group may be only a fragment of its pathway. Arrows are two-way because the pipeline did not curate directions.

1. D-Arginine:2-oxoglutarate aminotransferase, EC 2.6.1.21
   D-argininium(1+) + a 2-oxocarboxylate <=> 5-guanidino-2-oxopentanoate + a D-amino acid  (intracellular)
   Genes: SSIL_1125

2. D-Ornithine:2-oxoglutarate aminotransferase, EC 2.6.1.21
   D-ornithinium(1+) + a 2-oxocarboxylate <=> 5-amino-2-oxopentanoic acid zwitterion + a D-amino acid  (intracellular)
   Genes: SSIL_1125

3. D-Ornithine:oxygen oxidoreductase (deaminating), EC 1.4.3.3
   NH4(+) + 5-amino-2-oxopentanoic acid zwitterion + hydrogen peroxide <=> D-ornithinium(1+) + H2O + dioxygen  (intracellular)
   Genes: SSIL_1125

Subsystem: D-Arginine and D-ornithine metabolism